Pathway: Metabolic pathways - Streptomyces rapamycinicus (part 1 of 9)
KEGG pathway src01100
Organism: Streptomyces rapamycinicus (Prokaryotes > Bacteria > Actinomycetota > Streptomyces)
Derived from the reference map by orthology, which does not show that the pathway is active here.
Class: Pathway map

Fatty acid biosynthesis, elongation (module M00083, complete in this genome)
(1) Acetyl-[acyl-carrier protein] + Malonyl-[acyl-carrier protein] <=> Acetoacetyl-[acp]. Acetyl-[acyl-carrier protein] + Malonyl-[acyl-carrier protein] <=> Acetoacetyl-[acp] + CO2 + Acyl-carrier protein (R04355, EC 2.3.1.179). Catalysed by 3-oxoacyl-[acyl-carrier-protein] synthase II: M271_02945, M271_04700, M271_05590, M271_09735, M271_27615, M271_27625, M271_27640, M271_30615, M271_30620, M271_30625, M271_30635, M271_30640, M271_33365, M271_40505, M271_43895, M271_43905, M271_43935, M271_49090.
(2) Acetoacetyl-[acp] <=> (3R)-3-Hydroxybutanoyl-[acyl-carrier protein]. (3R)-3-Hydroxybutanoyl-[acyl-carrier protein] + NADP+ <=> Acetoacetyl-[acp] + NADPH + H+ (R04533, EC 1.1.1.100). Catalysed by 3-oxoacyl-[acyl-carrier protein] reductase: M271_00790, M271_01595, M271_04300, M271_06315, M271_12375, M271_20020, M271_27650, M271_30690, M271_30855, M271_31375, M271_36085, M271_37090, M271_37230, M271_39895, M271_40530, M271_42090, M271_43955, M271_44225, M271_44505, M271_45035, M271_46205, M271_48570, M271_49060.
(3) (3R)-3-Hydroxybutanoyl-[acyl-carrier protein] <=> But-2-enoyl-[acyl-carrier protein]. (3R)-3-Hydroxybutanoyl-[acyl-carrier protein] <=> But-2-enoyl-[acyl-carrier protein] + H2O (R04428, EC 4.2.1.59). Catalysed by 3-hydroxyacyl-[acyl-carrier-protein] dehydratase: M271_27730, M271_27735, M271_30680, M271_30685, M271_43945, M271_43950.
(4) But-2-enoyl-[acyl-carrier protein] <=> Butyryl-[acp]. Butyryl-[acp] + NADP+ <=> But-2-enoyl-[acyl-carrier protein] + NADPH + H+ (R04430, EC 1.3.1.104). Catalysed by enoyl-[acyl-carrier protein] reductase III: M271_30645.
(5) Butyryl-[acp] + Malonyl-[acyl-carrier protein] <=> 3-Oxohexanoyl-[acp]. Butyryl-[acp] + Malonyl-[acyl-carrier protein] <=> 3-Oxohexanoyl-[acp] + CO2 + Acyl-carrier protein (R04952, EC 2.3.1.179). Catalysed by 3-oxoacyl-[acyl-carrier-protein] synthase II: M271_02945, M271_04700, M271_05590, M271_09735, M271_27615, M271_27625, M271_27640, M271_30615, M271_30620, M271_30625, M271_30635, M271_30640, M271_33365, M271_40505, M271_43895, M271_43905, M271_43935, M271_49090.
(6) 3-Oxohexanoyl-[acp] <=> (3R)-3-Hydroxyhexanoyl-[acyl-carrier protein]. (3R)-3-Hydroxyhexanoyl-[acyl-carrier protein] + NADP+ <=> 3-Oxohexanoyl-[acp] + NADPH + H+ (R04953, EC 1.1.1.100). Catalysed by 3-oxoacyl-[acyl-carrier protein] reductase: M271_00790, M271_01595, M271_04300, M271_06315, M271_12375, M271_20020, M271_27650, M271_30690, M271_30855, M271_31375, M271_36085, M271_37090, M271_37230, M271_39895, M271_40530, M271_42090, M271_43955, M271_44225, M271_44505, M271_45035, M271_46205, M271_48570, M271_49060.
(7) (3R)-3-Hydroxyhexanoyl-[acyl-carrier protein] <=> trans-Hex-2-enoyl-[acp]. (3R)-3-Hydroxyhexanoyl-[acyl-carrier protein] <=> trans-Hex-2-enoyl-[acp] + H2O (R04954, EC 4.2.1.59). Catalysed by 3-hydroxyacyl-[acyl-carrier-protein] dehydratase: M271_27730, M271_27735, M271_30680, M271_30685, M271_43945, M271_43950.
(8) trans-Hex-2-enoyl-[acp] <=> Hexanoyl-[acp]. Hexanoyl-[acp] + NADP+ <=> trans-Hex-2-enoyl-[acp] + NADPH + H+ (R04956, EC 1.3.1.104). Catalysed by enoyl-[acyl-carrier protein] reductase III: M271_30645.
(9) Hexanoyl-[acp] + Malonyl-[acyl-carrier protein] <=> 3-Oxooctanoyl-[acp]. Hexanoyl-[acp] + Malonyl-[acyl-carrier protein] <=> 3-Oxooctanoyl-[acp] + CO2 + Acyl-carrier protein (R04957, EC 2.3.1.179). Catalysed by 3-oxoacyl-[acyl-carrier-protein] synthase II: M271_02945, M271_04700, M271_05590, M271_09735, M271_27615, M271_27625, M271_27640, M271_30615, M271_30620, M271_30625, M271_30635, M271_30640, M271_33365, M271_40505, M271_43895, M271_43905, M271_43935, M271_49090.
(10) 3-Oxooctanoyl-[acp] <=> (3R)-3-Hydroxyoctanoyl-[acyl-carrier protein]. (3R)-3-Hydroxyoctanoyl-[acyl-carrier protein] + NADP+ <=> 3-Oxooctanoyl-[acp] + NADPH + H+ (R04536, EC 1.1.1.100). Catalysed by 3-oxoacyl-[acyl-carrier protein] reductase: M271_00790, M271_01595, M271_04300, M271_06315, M271_12375, M271_20020, M271_27650, M271_30690, M271_30855, M271_31375, M271_36085, M271_37090, M271_37230, M271_39895, M271_40530, M271_42090, M271_43955, M271_44225, M271_44505, M271_45035, M271_46205, M271_48570, M271_49060.
(11) (3R)-3-Hydroxyoctanoyl-[acyl-carrier protein] <=> trans-Oct-2-enoyl-[acp]. (3R)-3-Hydroxyoctanoyl-[acyl-carrier protein] <=> trans-Oct-2-enoyl-[acp] + H2O (R04537, EC 4.2.1.59). Catalysed by 3-hydroxyacyl-[acyl-carrier-protein] dehydratase: M271_27730, M271_27735, M271_30680, M271_30685, M271_43945, M271_43950.
(12) trans-Oct-2-enoyl-[acp] <=> Octanoyl-[acp]. Octanoyl-[acp] + NADP+ <=> trans-Oct-2-enoyl-[acp] + NADPH + H+ (R04959, EC 1.3.1.104). Catalysed by enoyl-[acyl-carrier protein] reductase III: M271_30645.
(13) Octanoyl-[acp] + Malonyl-[acyl-carrier protein] <=> 3-Oxodecanoyl-[acp]. Octanoyl-[acp] + Malonyl-[acyl-carrier protein] <=> 3-Oxodecanoyl-[acp] + CO2 + Acyl-carrier protein (R04960, EC 2.3.1.179). Catalysed by 3-oxoacyl-[acyl-carrier-protein] synthase II: M271_02945, M271_04700, M271_05590, M271_09735, M271_27615, M271_27625, M271_27640, M271_30615, M271_30620, M271_30625, M271_30635, M271_30640, M271_33365, M271_40505, M271_43895, M271_43905, M271_43935, M271_49090.
(14) 3-Oxodecanoyl-[acp] <=> (3R)-3-Hydroxydecanoyl-[acyl-carrier protein]. (3R)-3-Hydroxydecanoyl-[acyl-carrier protein] + NADP+ <=> 3-Oxodecanoyl-[acp] + NADPH (R04534, EC 1.1.1.100). Catalysed by 3-oxoacyl-[acyl-carrier protein] reductase: M271_00790, M271_01595, M271_04300, M271_06315, M271_12375, M271_20020, M271_27650, M271_30690, M271_30855, M271_31375, M271_36085, M271_37090, M271_37230, M271_39895, M271_40530, M271_42090, M271_43955, M271_44225, M271_44505, M271_45035, M271_46205, M271_48570, M271_49060.
(15) (3R)-3-Hydroxydecanoyl-[acyl-carrier protein] <=> trans-Dec-2-enoyl-[acp]. (3R)-3-Hydroxydecanoyl-[acyl-carrier protein] <=> trans-Dec-2-enoyl-[acp] + H2O (R04535, EC 4.2.1.59). Catalysed by 3-hydroxyacyl-[acyl-carrier-protein] dehydratase: M271_27730, M271_27735, M271_30680, M271_30685, M271_43945, M271_43950.
(16) trans-Dec-2-enoyl-[acp] <=> Decanoyl-[acp]. Decanoyl-[acp] + NADP+ <=> trans-Dec-2-enoyl-[acp] + NADPH + H+ (R04962, EC 1.3.1.104). Catalysed by enoyl-[acyl-carrier protein] reductase III: M271_30645.
(17) Decanoyl-[acp] + Malonyl-[acyl-carrier protein] <=> 3-Oxododecanoyl-[acp]. Decanoyl-[acp] + Malonyl-[acyl-carrier protein] <=> 3-Oxododecanoyl-[acp] + CO2 + Acyl-carrier protein (R04963, EC 2.3.1.179). Catalysed by 3-oxoacyl-[acyl-carrier-protein] synthase II: M271_02945, M271_04700, M271_05590, M271_09735, M271_27615, M271_27625, M271_27640, M271_30615, M271_30620, M271_30625, M271_30635, M271_30640, M271_33365, M271_40505, M271_43895, M271_43905, M271_43935, M271_49090.
(18) 3-Oxododecanoyl-[acp] <=> (3R)-3-Hydroxydodecanoyl-[acyl-carrier protein]. (3R)-3-Hydroxydodecanoyl-[acyl-carrier protein] + NADP+ <=> 3-Oxododecanoyl-[acp] + NADPH + H+ (R04964, EC 1.1.1.100). Catalysed by 3-oxoacyl-[acyl-carrier protein] reductase: M271_00790, M271_01595, M271_04300, M271_06315, M271_12375, M271_20020, M271_27650, M271_30690, M271_30855, M271_31375, M271_36085, M271_37090, M271_37230, M271_39895, M271_40530, M271_42090, M271_43955, M271_44225, M271_44505, M271_45035, M271_46205, M271_48570, M271_49060.
(19) (3R)-3-Hydroxydodecanoyl-[acyl-carrier protein] <=> trans-Dodec-2-enoyl-[acp]. (3R)-3-Hydroxydodecanoyl-[acyl-carrier protein] <=> trans-Dodec-2-enoyl-[acp] + H2O (R04965, EC 4.2.1.59). Catalysed by 3-hydroxyacyl-[acyl-carrier-protein] dehydratase: M271_27730, M271_27735, M271_30680, M271_30685, M271_43945, M271_43950.
(20) trans-Dodec-2-enoyl-[acp] <=> Dodecanoyl-[acyl-carrier protein]. Dodecanoyl-[acyl-carrier protein] + NADP+ <=> trans-Dodec-2-enoyl-[acp] + NADPH + H+ (R04725, EC 1.3.1.104). Catalysed by enoyl-[acyl-carrier protein] reductase III: M271_30645.
(21) Dodecanoyl-[acyl-carrier protein] + Malonyl-[acyl-carrier protein] <=> 3-Oxotetradecanoyl-[acp]. Dodecanoyl-[acyl-carrier protein] + Malonyl-[acyl-carrier protein] <=> 3-Oxotetradecanoyl-[acp] + CO2 + Acyl-carrier protein (R04726, EC 2.3.1.179). Catalysed by 3-oxoacyl-[acyl-carrier-protein] synthase II: M271_02945, M271_04700, M271_05590, M271_09735, M271_27615, M271_27625, M271_27640, M271_30615, M271_30620, M271_30625, M271_30635, M271_30640, M271_33365, M271_40505, M271_43895, M271_43905, M271_43935, M271_49090.
(22) 3-Oxotetradecanoyl-[acp] <=> (3R)-3-Hydroxytetradecanoyl-[acyl-carrier protein]. (3R)-3-Hydroxytetradecanoyl-[acyl-carrier protein] + NADP+ <=> 3-Oxotetradecanoyl-[acp] + NADPH + H+ (R04566, EC 1.1.1.100). Catalysed by 3-oxoacyl-[acyl-carrier protein] reductase: M271_00790, M271_01595, M271_04300, M271_06315, M271_12375, M271_20020, M271_27650, M271_30690, M271_30855, M271_31375, M271_36085, M271_37090, M271_37230, M271_39895, M271_40530, M271_42090, M271_43955, M271_44225, M271_44505, M271_45035, M271_46205, M271_48570, M271_49060.
(23) (3R)-3-Hydroxytetradecanoyl-[acyl-carrier protein] <=> trans-Tetradec-2-enoyl-[acp]. (3R)-3-Hydroxytetradecanoyl-[acyl-carrier protein] <=> trans-Tetradec-2-enoyl-[acp] + H2O (R04568, EC 4.2.1.59). Catalysed by 3-hydroxyacyl-[acyl-carrier-protein] dehydratase: M271_27730, M271_27735, M271_30680, M271_30685, M271_43945, M271_43950.
(24) trans-Tetradec-2-enoyl-[acp] <=> Tetradecanoyl-[acp]. Tetradecanoyl-[acp] + NADP+ <=> trans-Tetradec-2-enoyl-[acp] + NADPH + H+ (R04967, EC 1.3.1.104). Catalysed by enoyl-[acyl-carrier protein] reductase III: M271_30645.
(25) Tetradecanoyl-[acp] + Malonyl-[acyl-carrier protein] <=> 3-Oxohexadecanoyl-[acp]. Tetradecanoyl-[acp] + Malonyl-[acyl-carrier protein] <=> 3-Oxohexadecanoyl-[acp] + CO2 + Acyl-carrier protein (R04968, EC 2.3.1.179). Catalysed by 3-oxoacyl-[acyl-carrier-protein] synthase II: M271_02945, M271_04700, M271_05590, M271_09735, M271_27615, M271_27625, M271_27640, M271_30615, M271_30620, M271_30625, M271_30635, M271_30640, M271_33365, M271_40505, M271_43895, M271_43905, M271_43935, M271_49090.
(26) 3-Oxohexadecanoyl-[acp] <=> (3R)-3-Hydroxypalmitoyl-[acyl-carrier protein]. (3R)-3-Hydroxypalmitoyl-[acyl-carrier protein] + NADP+ <=> 3-Oxohexadecanoyl-[acp] + NADPH + H+ (R04543, EC 1.1.1.100). Catalysed by 3-oxoacyl-[acyl-carrier protein] reductase: M271_00790, M271_01595, M271_04300, M271_06315, M271_12375, M271_20020, M271_27650, M271_30690, M271_30855, M271_31375, M271_36085, M271_37090, M271_37230, M271_39895, M271_40530, M271_42090, M271_43955, M271_44225, M271_44505, M271_45035, M271_46205, M271_48570, M271_49060.
(27) (3R)-3-Hydroxypalmitoyl-[acyl-carrier protein] <=> trans-Hexadec-2-enoyl-[acp]. (3R)-3-Hydroxypalmitoyl-[acyl-carrier protein] <=> trans-Hexadec-2-enoyl-[acp] + H2O (R04544, EC 4.2.1.59). Catalysed by 3-hydroxyacyl-[acyl-carrier-protein] dehydratase: M271_27730, M271_27735, M271_30680, M271_30685, M271_43945, M271_43950.
(28) trans-Hexadec-2-enoyl-[acp] <=> Hexadecanoyl-[acp]. Hexadecanoyl-[acp] + NADP+ <=> trans-Hexadec-2-enoyl-[acp] + NADPH + H+ (R04970, EC 1.3.1.104). Catalysed by enoyl-[acyl-carrier protein] reductase III: M271_30645.

beta-Oxidation (module M00087, complete in this genome)
(1) Palmitoyl-CoA <=> trans-Hexadec-2-enoyl-CoA. Palmitoyl-CoA + FAD <=> trans-Hexadec-2-enoyl-CoA + FADH2 (R01279, EC 1.3.8.7, 1.3.8.8). Catalysed by acyl-CoA dehydrogenase: M271_00470, M271_00545, M271_08565, M271_08620, M271_12390, M271_38095, M271_44200, M271_48400, M271_49665; long-chain-acyl-CoA dehydrogenase: M271_31165, M271_49370.
(2) trans-Hexadec-2-enoyl-CoA <=> (S)-3-Hydroxyhexadecanoyl-CoA. (S)-3-Hydroxyhexadecanoyl-CoA <=> trans-Hexadec-2-enoyl-CoA + H2O (R04738, EC 4.2.1.17). Catalysed by enoyl-CoA hydratase: M271_16510; 3-hydroxyacyl-CoA dehydrogenase / enoyl-CoA hydratase / 3-hydroxybutyryl-CoA epimerase: M271_11395.
(3) (S)-3-Hydroxyhexadecanoyl-CoA <=> 3-Oxopalmitoyl-CoA. (S)-3-Hydroxyhexadecanoyl-CoA + NAD+ <=> 3-Oxopalmitoyl-CoA + NADH + H+ (R04737, EC 1.1.1.35). Catalysed by 3-hydroxyacyl-CoA dehydrogenase / enoyl-CoA hydratase / 3-hydroxybutyryl-CoA epimerase: M271_11395.
(4) 3-Oxopalmitoyl-CoA <=> Tetradecanoyl-CoA + Acetyl-CoA. Tetradecanoyl-CoA + Acetyl-CoA <=> CoA + 3-Oxopalmitoyl-CoA (R03991, EC 2.3.1.16). Catalysed by acetyl-CoA acyltransferase: M271_06305, M271_08545, M271_34000, M271_44235, M271_00520, M271_00795, M271_14340, M271_49460, M271_50570.
(5) Tetradecanoyl-CoA <=> trans-Tetradec-2-enoyl-CoA. Tetradecanoyl-CoA + FAD <=> trans-Tetradec-2-enoyl-CoA + FADH2 (R03990, EC 1.3.8.7, 1.3.8.8). Catalysed by acyl-CoA dehydrogenase: M271_00470, M271_00545, M271_08565, M271_08620, M271_12390, M271_38095, M271_44200, M271_48400, M271_49665; long-chain-acyl-CoA dehydrogenase: M271_31165, M271_49370.
(6) trans-Tetradec-2-enoyl-CoA <=> (S)-3-Hydroxytetradecanoyl-CoA. (S)-3-Hydroxytetradecanoyl-CoA <=> trans-Tetradec-2-enoyl-CoA + H2O (R04740, EC 4.2.1.17). Catalysed by enoyl-CoA hydratase: M271_16510; 3-hydroxyacyl-CoA dehydrogenase / enoyl-CoA hydratase / 3-hydroxybutyryl-CoA epimerase: M271_11395.
(7) (S)-3-Hydroxytetradecanoyl-CoA <=> 3-Oxotetradecanoyl-CoA. (S)-3-Hydroxytetradecanoyl-CoA + NAD+ <=> 3-Oxotetradecanoyl-CoA + NADH (R04739, EC 1.1.1.35). Catalysed by 3-hydroxyacyl-CoA dehydrogenase / enoyl-CoA hydratase / 3-hydroxybutyryl-CoA epimerase: M271_11395.
(8) 3-Oxotetradecanoyl-CoA <=> Lauroyl-CoA + Acetyl-CoA. Lauroyl-CoA + Acetyl-CoA <=> CoA + 3-Oxotetradecanoyl-CoA (R03858, EC 2.3.1.16). Catalysed by acetyl-CoA acyltransferase: M271_06305, M271_08545, M271_34000, M271_44235, M271_00520, M271_00795, M271_14340, M271_49460, M271_50570.
(9) Lauroyl-CoA <=> 2-trans-Dodecenoyl-CoA. Lauroyl-CoA + FAD <=> 2-trans-Dodecenoyl-CoA + FADH2 (R03857, EC 1.3.8.7, 1.3.8.8). Catalysed by acyl-CoA dehydrogenase: M271_00470, M271_00545, M271_08565, M271_08620, M271_12390, M271_38095, M271_44200, M271_48400, M271_49665; long-chain-acyl-CoA dehydrogenase: M271_31165, M271_49370.
(10) 2-trans-Dodecenoyl-CoA <=> (S)-3-Hydroxydodecanoyl-CoA. (S)-3-Hydroxydodecanoyl-CoA <=> 2-trans-Dodecenoyl-CoA + H2O (R04170, EC 4.2.1.17). Catalysed by enoyl-CoA hydratase: M271_16510; 3-hydroxyacyl-CoA dehydrogenase / enoyl-CoA hydratase / 3-hydroxybutyryl-CoA epimerase: M271_11395.
(11) (S)-3-Hydroxydodecanoyl-CoA <=> 3-Oxododecanoyl-CoA. (S)-3-Hydroxydodecanoyl-CoA + NAD+ <=> 3-Oxododecanoyl-CoA + NADH + H+ (R04741, EC 1.1.1.35). Catalysed by 3-hydroxyacyl-CoA dehydrogenase / enoyl-CoA hydratase / 3-hydroxybutyryl-CoA epimerase: M271_11395.
(12) 3-Oxododecanoyl-CoA <=> Decanoyl-CoA + Acetyl-CoA. Decanoyl-CoA + Acetyl-CoA <=> CoA + 3-Oxododecanoyl-CoA (R04742, EC 2.3.1.16). Catalysed by acetyl-CoA acyltransferase: M271_06305, M271_08545, M271_34000, M271_44235, M271_00520, M271_00795, M271_14340, M271_49460, M271_50570.
(13) Decanoyl-CoA <=> trans-Dec-2-enoyl-CoA. Decanoyl-CoA + FAD <=> trans-Dec-2-enoyl-CoA + FADH2 (R04754, EC 1.3.8.7, 1.3.8.8). Catalysed by acyl-CoA dehydrogenase: M271_00470, M271_00545, M271_08565, M271_08620, M271_12390, M271_38095, M271_44200, M271_48400, M271_49665; long-chain-acyl-CoA dehydrogenase: M271_31165, M271_49370.
(14) trans-Dec-2-enoyl-CoA <=> (S)-Hydroxydecanoyl-CoA. (S)-Hydroxydecanoyl-CoA <=> trans-Dec-2-enoyl-CoA + H2O (R04744, EC 4.2.1.17). Catalysed by enoyl-CoA hydratase: M271_16510; 3-hydroxyacyl-CoA dehydrogenase / enoyl-CoA hydratase / 3-hydroxybutyryl-CoA epimerase: M271_11395.
(15) (S)-Hydroxydecanoyl-CoA <=> 3-Oxodecanoyl-CoA. Reaction R04743. No gene is listed for this step.
(16) 3-Oxodecanoyl-CoA <=> Octanoyl-CoA + Acetyl-CoA. Octanoyl-CoA + Acetyl-CoA <=> CoA + 3-Oxodecanoyl-CoA (R03778, EC 2.3.1.16). Catalysed by acetyl-CoA acyltransferase: M271_06305, M271_08545, M271_34000, M271_44235, M271_00520, M271_00795, M271_14340, M271_49460, M271_50570.
(17) Octanoyl-CoA <=> trans-Oct-2-enoyl-CoA. Octanoyl-CoA + FAD <=> trans-Oct-2-enoyl-CoA + FADH2 (R03777, EC 1.3.8.7, 1.3.8.8). Catalysed by acyl-CoA dehydrogenase: M271_00470, M271_00545, M271_08565, M271_08620, M271_12390, M271_38095, M271_44200, M271_48400, M271_49665; long-chain-acyl-CoA dehydrogenase: M271_31165, M271_49370.
(18) trans-Oct-2-enoyl-CoA <=> (S)-3-Hydroxyoctanoyl-CoA. (S)-3-Hydroxyoctanoyl-CoA <=> trans-Oct-2-enoyl-CoA + H2O (R04746, EC 4.2.1.17). Catalysed by enoyl-CoA hydratase: M271_16510; 3-hydroxyacyl-CoA dehydrogenase / enoyl-CoA hydratase / 3-hydroxybutyryl-CoA epimerase: M271_11395.
(19) (S)-3-Hydroxyoctanoyl-CoA <=> 3-Oxooctanoyl-CoA. (S)-3-Hydroxyoctanoyl-CoA + NAD+ <=> 3-Oxooctanoyl-CoA + NADH + H+ (R04745, EC 1.1.1.35). Catalysed by 3-hydroxyacyl-CoA dehydrogenase / enoyl-CoA hydratase / 3-hydroxybutyryl-CoA epimerase: M271_11395.
(20) 3-Oxooctanoyl-CoA <=> Hexanoyl-CoA + Acetyl-CoA. Hexanoyl-CoA + Acetyl-CoA <=> CoA + 3-Oxooctanoyl-CoA (R04747, EC 2.3.1.16). Catalysed by acetyl-CoA acyltransferase: M271_06305, M271_08545, M271_34000, M271_44235, M271_00520, M271_00795, M271_14340, M271_49460, M271_50570.
(21) Hexanoyl-CoA <=> trans-Hex-2-enoyl-CoA. Hexanoyl-CoA + FAD <=> trans-Hex-2-enoyl-CoA + FADH2 (R04751, EC 1.3.8.7, 1.3.8.8). Catalysed by acyl-CoA dehydrogenase: M271_00470, M271_00545, M271_08565, M271_08620, M271_12390, M271_38095, M271_44200, M271_48400, M271_49665; long-chain-acyl-CoA dehydrogenase: M271_31165, M271_49370.
(22) trans-Hex-2-enoyl-CoA <=> (S)-Hydroxyhexanoyl-CoA. (S)-Hydroxyhexanoyl-CoA <=> trans-Hex-2-enoyl-CoA + H2O (R04749, EC 4.2.1.17). Catalysed by enoyl-CoA hydratase: M271_16510; 3-hydroxyacyl-CoA dehydrogenase / enoyl-CoA hydratase / 3-hydroxybutyryl-CoA epimerase: M271_11395.
(23) (S)-Hydroxyhexanoyl-CoA <=> 3-Oxohexanoyl-CoA. (S)-Hydroxyhexanoyl-CoA + NAD+ <=> 3-Oxohexanoyl-CoA + NADH + H+ (R04748, EC 1.1.1.35). Catalysed by 3-hydroxyacyl-CoA dehydrogenase / enoyl-CoA hydratase / 3-hydroxybutyryl-CoA epimerase: M271_11395.
(24) 3-Oxohexanoyl-CoA <=> Butanoyl-CoA + Acetyl-CoA. Acetyl-CoA + Butanoyl-CoA <=> CoA + 3-Oxohexanoyl-CoA (R01177, EC 2.3.1.16, 2.3.1.9). Catalysed by acetyl-CoA C-acetyltransferase: M271_00505, M271_06305, M271_08545, M271_11400, M271_12355, M271_16960, M271_29240, M271_34000, M271_43375, M271_44190, M271_44235, M271_44270; acetyl-CoA acyltransferase: M271_06305, M271_08545, M271_34000, M271_44235, M271_00520, M271_00795, M271_14340, M271_49460, M271_50570.
(25) Butanoyl-CoA <=> Crotonoyl-CoA. Butanoyl-CoA + FAD <=> FADH2 + Crotonoyl-CoA (R01175, EC 1.3.8.7). Catalysed by acyl-CoA dehydrogenase: M271_00470, M271_00545, M271_08565, M271_08620, M271_12390, M271_38095, M271_44200, M271_48400, M271_49665.
(26) Crotonoyl-CoA <=> (S)-3-Hydroxybutanoyl-CoA. (S)-3-Hydroxybutanoyl-CoA <=> Crotonoyl-CoA + H2O (R03026, EC 4.2.1.150, 4.2.1.17). Catalysed by enoyl-CoA hydratase: M271_16510; short-chain-enoyl-CoA hydratase: M271_12180; 3-hydroxyacyl-CoA dehydrogenase / enoyl-CoA hydratase / 3-hydroxybutyryl-CoA epimerase: M271_11395.
(27) (S)-3-Hydroxybutanoyl-CoA <=> Acetoacetyl-CoA. (S)-3-Hydroxybutanoyl-CoA + NAD+ <=> Acetoacetyl-CoA + NADH + H+ (R01975, EC 1.1.1.35). Catalysed by 3-hydroxyacyl-CoA dehydrogenase / enoyl-CoA hydratase / 3-hydroxybutyryl-CoA epimerase: M271_11395.
(28) Acetoacetyl-CoA <=> Acetyl-CoA. 2 Acetyl-CoA <=> CoA + Acetoacetyl-CoA (R00238, EC 2.3.1.16, 2.3.1.9). Catalysed by acetyl-CoA C-acetyltransferase: M271_00505, M271_06305, M271_08545, M271_11400, M271_12355, M271_16960, M271_29240, M271_34000, M271_43375, M271_44190, M271_44235, M271_44270; acetyl-CoA acyltransferase: M271_06305, M271_08545, M271_34000, M271_44235, M271_00520, M271_00795, M271_14340, M271_49460, M271_50570.

Citrate cycle (TCA cycle, Krebs cycle) (module M00009, complete in this genome)
(1) Acetyl-CoA + Oxaloacetate <=> Citrate. Citrate + CoA <=> Acetyl-CoA + H2O + Oxaloacetate (R00351, EC 2.3.3.1). Catalysed by citrate synthase: M271_28125, gltA (M271_31465).
(2) Citrate <=> Isocitrate. Citrate <=> cis-Aconitate + H2O (R01325, EC 4.2.1.3). Catalysed by aconitate hydratase A / 2-methylisocitrate dehydratase: M271_14435, M271_42670. Then: Isocitrate <=> cis-Aconitate + H2O (R01900, EC 4.2.1.3). Catalysed by aconitate hydratase A / 2-methylisocitrate dehydratase: M271_14435, M271_42670. Alternatively: Citrate <=> Isocitrate (R01324, EC 4.2.1.3). Catalysed by aconitate hydratase A / 2-methylisocitrate dehydratase: M271_14435, M271_42670.
(3) Isocitrate <=> 2-Oxoglutarate. Isocitrate + NADP+ <=> Oxalosuccinate + NADPH + H+ (R01899, EC 1.1.1.42). Catalysed by isocitrate dehydrogenase: M271_10810. Then: Oxalosuccinate <=> 2-Oxoglutarate + CO2 (R00268, EC 1.1.1.42). Catalysed by isocitrate dehydrogenase: M271_10810. Alternatively: Isocitrate + NADP+ <=> 2-Oxoglutarate + CO2 + NADPH + H+ (R00267, EC 1.1.1.42). Catalysed by isocitrate dehydrogenase: M271_10810.
(4) 2-Oxoglutarate + Enzyme N6-(lipoyl)lysine => [Dihydrolipoyllysine-residue succinyltransferase] S-succinyldihydrolipoyllysine. Reaction R00621 then R03316 or R01700. No gene is listed for this step.
(5) [Dihydrolipoyllysine-residue succinyltransferase] S-succinyldihydrolipoyllysine => Succinyl-CoA + Enzyme N6-(dihydrolipoyl)lysine. Succinyl-CoA + Enzyme N6-(dihydrolipoyl)lysine <=> CoA + [Dihydrolipoyllysine-residue succinyltransferase] S-succinyldihydrolipoyllysine (R02570, EC 2.3.1.61). Catalysed by 2-oxoglutarate dehydrogenase E2 component (dihydrolipoamide succinyltransferase): M271_44185.
(6) Enzyme N6-(dihydrolipoyl)lysine <=> Enzyme N6-(lipoyl)lysine. Enzyme N6-(dihydrolipoyl)lysine + NAD+ <=> Enzyme N6-(lipoyl)lysine + NADH + H+ (R07618, EC 1.8.1.4). Catalysed by dihydrolipoyl dehydrogenase: M271_05010, M271_35495.
Alternative to steps 4-5: 2-Oxoglutarate <=> Succinyl-CoA. 2 Reduced ferredoxin + Succinyl-CoA + CO2 + 2 H+ <=> 2 Oxidized ferredoxin + 2-Oxoglutarate + CoA (R01197, EC 1.2.7.11, 1.2.7.3). Catalysed by 2-oxoglutarate/2-oxoacid ferredoxin oxidoreductase subunit alpha: M271_21985; 2-oxoglutarate/2-oxoacid ferredoxin oxidoreductase subunit beta: M271_21990.
(7) Succinyl-CoA <=> Succinate. ATP + Succinate + CoA <=> ADP + Orthophosphate + Succinyl-CoA (R00405, EC 6.2.1.5). Catalysed by succinyl-CoA synthetase alpha subunit: M271_12550, M271_28430; succinyl-CoA synthetase beta subunit: M271_12555, M271_28425.
(8) Succinate <=> Fumarate. Quinone + Succinate <=> Hydroquinone + Fumarate (R02164, EC 1.3.5.1). Catalysed by succinate dehydrogenase flavoprotein subunit: M271_18460, M271_28615, sdhA (M271_45400); succinate dehydrogenase iron-sulfur subunit: M271_18465, M271_28610, M271_45395; succinate dehydrogenase cytochrome b subunit: M271_28625, M271_45405; succinate dehydrogenase membrane anchor subunit: M271_28620.
(9) Fumarate <=> (S)-Malate. (S)-Malate <=> Fumarate + H2O (R01082, EC 4.2.1.2). Catalysed by fumarate hydratase, class I: M271_18720; fumarate hydratase subunit alpha: M271_13095; fumarate hydratase subunit beta: M271_13090; fumarate hydratase, class II: M271_18735, M271_47430.
(10) (S)-Malate <=> Oxaloacetate. (S)-Malate + NAD+ <=> Oxaloacetate + NADH + H+ (R00342, EC 1.1.1.37). Catalysed by malate dehydrogenase: M271_28465.

Pentose phosphate pathway (Pentose phosphate cycle) (module M00004, complete in this genome)
(1) beta-D-Glucose 6-phosphate <=> D-Glucono-1,5-lactone 6-phosphate. beta-D-Glucose 6-phosphate + NADP+ <=> D-Glucono-1,5-lactone 6-phosphate + NADPH + H+ (R02736, EC 1.1.1.363, 1.1.1.49). Catalysed by glucose-6-phosphate 1-dehydrogenase: M271_11710, M271_31795, M271_36660. Alternatively: beta-D-Glucose 6-phosphate + NAD+ <=> D-Glucono-1,5-lactone 6-phosphate + NADH + H+ (R10907, EC 1.1.1.363). Catalysed by glucose-6-phosphate 1-dehydrogenase: M271_11710, M271_31795, M271_36660.
(2) D-Glucono-1,5-lactone 6-phosphate <=> 6-Phospho-D-gluconate. D-Glucono-1,5-lactone 6-phosphate + H2O <=> 6-Phospho-D-gluconate (R02035, EC 3.1.1.31). Catalysed by 6-phosphogluconolactonase: M271_36650.
(3) 6-Phospho-D-gluconate <=> D-Ribulose 5-phosphate. 6-Phospho-D-gluconate + NADP+ <=> D-Ribulose 5-phosphate + CO2 + NADPH + H+ (R01528, EC 1.1.1.44). Catalysed by 6-phosphogluconate dehydrogenase: M271_05440, M271_11715, M271_25130. Alternatively: 6-Phospho-D-gluconate + NAD+ <=> D-Ribulose 5-phosphate + CO2 + NADH + H+ (R10221, EC 1.1.1.343). Catalysed by 6-phosphogluconate dehydrogenase: M271_05440, M271_11715, M271_25130.
(4) D-Ribulose 5-phosphate <=> D-Xylulose 5-phosphate (R01529, EC 5.1.3.1). Catalysed by ribulose-phosphate 3-epimerase: M271_10130.
(5) From the product of step 3: D-Ribulose 5-phosphate <=> D-Ribose 5-phosphate. D-Ribose 5-phosphate <=> D-Ribulose 5-phosphate (R01056, EC 5.3.1.6). Catalysed by ribose 5-phosphate isomerase B: M271_08685, M271_13775, M271_32090, M271_41680.
(6) D-Ribose 5-phosphate + D-Xylulose 5-phosphate <=> Sedoheptulose 7-phosphate + D-Glyceraldehyde 3-phosphate. Sedoheptulose 7-phosphate + D-Glyceraldehyde 3-phosphate <=> D-Ribose 5-phosphate + D-Xylulose 5-phosphate (R01641, EC 2.2.1.1). Catalysed by transketolase: M271_06390, M271_11720, M271_36670, M271_38660, M271_42375, M271_42380.
(7) Sedoheptulose 7-phosphate + D-Glyceraldehyde 3-phosphate <=> D-Erythrose 4-phosphate + D-Fructose 6-phosphate (R08575, EC 2.2.1.2). Catalysed by transaldolase: M271_36665.
(8) D-Erythrose 4-phosphate + D-Xylulose 5-phosphate <=> D-Fructose 6-phosphate + D-Glyceraldehyde 3-phosphate. D-Fructose 6-phosphate + D-Glyceraldehyde 3-phosphate <=> D-Erythrose 4-phosphate + D-Xylulose 5-phosphate (R01067, EC 2.2.1.1). Catalysed by transketolase: M271_06390, M271_11720, M271_36670, M271_38660, M271_42375, M271_42380.
(9) D-Fructose 6-phosphate <=> alpha-D-Glucose 6-phosphate. alpha-D-Glucose 6-phosphate <=> D-Fructose 6-phosphate (R13199, EC 5.3.1.9). Catalysed by glucose-6-phosphate isomerase: pgi (M271_36645); glucose-6-phosphate isomerase, archaeal: M271_42445.
(10) alpha-D-Glucose 6-phosphate <=> beta-D-Glucose 6-phosphate (R02739, EC 5.3.1.9). Catalysed by glucose-6-phosphate isomerase: pgi; glucose-6-phosphate isomerase, archaeal: M271_42445.

Valine/isoleucine biosynthesis, pyruvate => valine / 2-oxobutanoate => isoleucine (module M00019, complete in this genome)
(1) Pyruvate <=> (S)-2-Acetolactate. (S)-2-Acetolactate + CO2 <=> 2 Pyruvate (R00226, EC 2.2.1.6). Catalysed by acetolactate synthase I/II/III large subunit: M271_03275, M271_11680, M271_12410, M271_15630, M271_16185, M271_18580; acetolactate synthase I/III small subunit: M271_16180, M271_48585.
(2) (S)-2-Acetolactate <=> 3-Hydroxy-3-methyl-2-oxobutanoic acid (R05071, EC 1.1.1.86). Catalysed by ketol-acid reductoisomerase: M271_16175.
(3) 3-Hydroxy-3-methyl-2-oxobutanoic acid => (R)-2,3-Dihydroxy-3-methylbutanoate. (R)-2,3-Dihydroxy-3-methylbutanoate + NADP+ <=> 3-Hydroxy-3-methyl-2-oxobutanoic acid + NADPH + H+ (R04440, EC 1.1.1.86). Catalysed by ketol-acid reductoisomerase: M271_16175.
Alternative to steps 2-3: (S)-2-Acetolactate => (R)-2,3-Dihydroxy-3-methylbutanoate. (R)-2,3-Dihydroxy-3-methylbutanoate + NADP+ <=> (S)-2-Acetolactate + NADPH + H+ (R04439, EC 1.1.1.86). Catalysed by ketol-acid reductoisomerase: M271_16175.
(4) (R)-2,3-Dihydroxy-3-methylbutanoate <=> 3-Methyl-2-oxobutanoic acid. (R)-2,3-Dihydroxy-3-methylbutanoate <=> 3-Methyl-2-oxobutanoic acid + H2O (R04441, EC 4.2.1.9). Catalysed by dihydroxy-acid dehydratase: M271_01030, M271_08355, M271_22440, M271_22575.
(5) 3-Methyl-2-oxobutanoic acid <=> L-Valine. L-Valine + 2-Oxoglutarate <=> 3-Methyl-2-oxobutanoic acid + L-Glutamate (R01214, EC 2.6.1.42). Catalysed by branched-chain amino acid aminotransferase: M271_10540, M271_16105.
(6) New starting compound: 2-Oxobutanoate <=> (S)-2-Aceto-2-hydroxybutanoate. Pyruvate + 2-Oxobutanoate <=> (S)-2-Aceto-2-hydroxybutanoate + CO2 (R08648, EC 2.2.1.6). Catalysed by acetolactate synthase I/II/III large subunit: M271_03275, M271_11680, M271_12410, M271_15630, M271_16185, M271_18580; acetolactate synthase I/III small subunit: M271_16180, M271_48585.
(7) (S)-2-Aceto-2-hydroxybutanoate <=> (R)-3-Hydroxy-3-methyl-2-oxopentanoate (R05069, EC 1.1.1.86). Catalysed by ketol-acid reductoisomerase: M271_16175.
(8) (R)-3-Hydroxy-3-methyl-2-oxopentanoate => (R)-2,3-Dihydroxy-3-methylpentanoate. (R)-2,3-Dihydroxy-3-methylpentanoate + NADP+ <=> (R)-3-Hydroxy-3-methyl-2-oxopentanoate + NADPH + H+ (R05068, EC 1.1.1.86). Catalysed by ketol-acid reductoisomerase: M271_16175.
(9) (R)-2,3-Dihydroxy-3-methylpentanoate <=> (S)-3-Methyl-2-oxopentanoic acid. (R)-2,3-Dihydroxy-3-methylpentanoate <=> (S)-3-Methyl-2-oxopentanoic acid + H2O (R05070, EC 4.2.1.9). Catalysed by dihydroxy-acid dehydratase: M271_01030, M271_08355, M271_22440, M271_22575.
(10) (S)-3-Methyl-2-oxopentanoic acid <=> L-Isoleucine. L-Isoleucine + 2-Oxoglutarate <=> (S)-3-Methyl-2-oxopentanoic acid + L-Glutamate (R02199, EC 2.6.1.42). Catalysed by branched-chain amino acid aminotransferase: M271_10540, M271_16105.

De novo purine biosynthesis, PRPP + glutamine => IMP (module M00048, complete in this genome)
(1) 5-Phospho-alpha-D-ribose 1-diphosphate + L-Glutamine <=> 5-Phosphoribosylamine. 5-Phosphoribosylamine + Diphosphate + L-Glutamate <=> L-Glutamine + 5-Phospho-alpha-D-ribose 1-diphosphate + H2O (R01072, EC 2.4.2.14). Catalysed by amidophosphoribosyltransferase: M271_23660.
(2) 5-Phosphoribosylamine <=> 5'-Phosphoribosylglycinamide. ATP + 5-Phosphoribosylamine + Glycine <=> ADP + Orthophosphate + 5'-Phosphoribosylglycinamide (R04144, EC 6.3.4.13). Catalysed by phosphoribosylamine---glycine ligase: M271_23740.
(3) 5'-Phosphoribosylglycinamide <=> 5'-Phosphoribosyl-N-formylglycinamide. 10-Formyltetrahydrofolate + 5'-Phosphoribosylglycinamide <=> Tetrahydrofolate + 5'-Phosphoribosyl-N-formylglycinamide (R04325, EC 2.1.2.2). Catalysed by phosphoribosylglycinamide formyltransferase 1: M271_28440.
(4) 5'-Phosphoribosyl-N-formylglycinamide <=> 2-(Formamido)-N1-(5'-phosphoribosyl)acetamidine. ATP + 5'-Phosphoribosyl-N-formylglycinamide + L-Glutamine + H2O <=> ADP + Orthophosphate + 2-(Formamido)-N1-(5'-phosphoribosyl)acetamidine + L-Glutamate (R04463, EC 6.3.5.3). Catalysed by phosphoribosylformylglycinamidine synthase subunit PurS: M271_23685; phosphoribosylformylglycinamidine synthase subunit PurQ / glutaminase: M271_23680; phosphoribosylformylglycinamidine synthase subunit PurL: M271_23675.
(5) 2-(Formamido)-N1-(5'-phosphoribosyl)acetamidine <=> Aminoimidazole ribotide. ATP + 2-(Formamido)-N1-(5'-phosphoribosyl)acetamidine <=> ADP + Orthophosphate + Aminoimidazole ribotide (R04208, EC 6.3.3.1). Catalysed by phosphoribosylformylglycinamidine cyclo-ligase: M271_23655.
(6) Aminoimidazole ribotide <=> 5-Carboxyamino-1-(5-phospho-D-ribosyl)imidazole. ATP + Aminoimidazole ribotide + HCO3- <=> ADP + Orthophosphate + 5-Carboxyamino-1-(5-phospho-D-ribosyl)imidazole (R07404, EC 6.3.4.18). Catalysed by 5-(carboxyamino)imidazole ribonucleotide synthase: M271_29390.
(7) 5-Carboxyamino-1-(5-phospho-D-ribosyl)imidazole <=> 1-(5-Phospho-D-ribosyl)-5-amino-4-imidazolecarboxylate (R07405, EC 5.4.99.18). Catalysed by 5-(carboxyamino)imidazole ribonucleotide mutase: M271_29395.
(8) 1-(5-Phospho-D-ribosyl)-5-amino-4-imidazolecarboxylate <=> 1-(5'-Phosphoribosyl)-5-amino-4-(N-succinocarboxamide)-imidazole. ATP + 1-(5-Phospho-D-ribosyl)-5-amino-4-imidazolecarboxylate + L-Aspartate <=> ADP + Orthophosphate + 1-(5'-Phosphoribosyl)-5-amino-4-(N-succinocarboxamide)-imidazole (R04591, EC 6.3.2.6). Catalysed by phosphoribosylaminoimidazole-succinocarboxamide synthase: M271_23710.
(9) 1-(5'-Phosphoribosyl)-5-amino-4-(N-succinocarboxamide)-imidazole <=> 1-(5'-Phosphoribosyl)-5-amino-4-imidazolecarboxamide. 1-(5'-Phosphoribosyl)-5-amino-4-(N-succinocarboxamide)-imidazole <=> Fumarate + 1-(5'-Phosphoribosyl)-5-amino-4-imidazolecarboxamide (R04559, EC 4.3.2.2). Catalysed by adenylosuccinate lyase: M271_07895.
(10) 1-(5'-Phosphoribosyl)-5-amino-4-imidazolecarboxamide <=> 1-(5'-Phosphoribosyl)-5-formamido-4-imidazolecarboxamide. 10-Formyltetrahydrofolate + 1-(5'-Phosphoribosyl)-5-amino-4-imidazolecarboxamide <=> Tetrahydrofolate + 1-(5'-Phosphoribosyl)-5-formamido-4-imidazolecarboxamide (R04560, EC 2.1.2.3). Catalysed by phosphoribosylaminoimidazolecarboxamide formyltransferase / IMP cyclohydrolase: M271_28445.
(11) 1-(5'-Phosphoribosyl)-5-formamido-4-imidazolecarboxamide <=> IMP. IMP + H2O <=> 1-(5'-Phosphoribosyl)-5-formamido-4-imidazolecarboxamide (R01127, EC 3.5.4.10). Catalysed by phosphoribosylaminoimidazolecarboxamide formyltransferase / IMP cyclohydrolase: M271_28445.

Glycolysis (Embden-Meyerhof pathway), glucose => pyruvate (module M00001, complete in this genome)
(1) alpha-D-Glucose <=> alpha-D-Glucose 6-phosphate. ATP + alpha-D-Glucose <=> ADP + alpha-D-Glucose 6-phosphate (R01786, EC 2.7.1.2). Catalysed by glucokinase: M271_13495, M271_27815, M271_35710, M271_43040. Alternatively: Polyphosphate + alpha-D-Glucose <=> Polyphosphate + alpha-D-Glucose 6-phosphate (R02189, EC 2.7.1.63). Catalysed by polyphosphate glucokinase: M271_18675.
(2) alpha-D-Glucose 6-phosphate <=> D-Fructose 6-phosphate. Reaction R13199 (pgi, M271_42445), as in step 9 of module M00004.
(3) D-Fructose 6-phosphate <=> D-Fructose 1,6-bisphosphate. ATP + D-Fructose 6-phosphate <=> ADP + D-Fructose 1,6-bisphosphate (R00756, EC 2.7.1.11). Catalysed by ATP-dependent phosphofructokinase / diphosphate-dependent phosphofructokinase: M271_07695, M271_16840, M271_25955, M271_35745.
(4) D-Fructose 1,6-bisphosphate <=> Glycerone phosphate + D-Glyceraldehyde 3-phosphate (R01068, EC 4.1.2.13). Catalysed by fructose-bisphosphate aldolase, class II: M271_06170, M271_23840.
(5) Glycerone phosphate <=> D-Glyceraldehyde 3-phosphate. D-Glyceraldehyde 3-phosphate <=> Glycerone phosphate (R01015, EC 5.3.1.1). Catalysed by triosephosphate isomerase (TIM): M271_36625.
